One subsystem of AGORA 1.03 Sulfolobus solfataricus P2, a genome-scale metabolic model of Sulfolobus solfataricus P2: 15 reactions and 16 genes.

- ATP + 2-deoxy-D-ribose → 2-deoxy-D-ribose 5-phosphate(2-) + ADP + H+ in the cytosol. Deoxyribokinase (EC 2.7.1.15), encoded by g.637.peg.2526 or g.637.peg.133.
- 2-Dehydro-3-deoxy-D-gluconate 6-phosphate ⇌ Glyceraldehyde 3-phosphate + pyruvate in the cytosol. 2-dehydro-3-deoxy-D-gluconate-6-phosphate, encoded by 273057.1.peg.2927.
- alpha-D-Ribose 5-phosphate + D-xylulose 5-phosphate(2-) ⇌ Glyceraldehyde 3-phosphate + Sedoheptulose 7-phosphate in the cytosol. Transketolase (EC 2.2.1.1), encoded by 273057.1.peg.271 or 273057.1.peg.272.
- D-Erythrose 4-phosphate + D-xylulose 5-phosphate(2-) ⇌ D-Fructose 6-phosphate + Glyceraldehyde 3-phosphate in the cytosol. Transketolase (EC 2.2.1.1), encoded by 273057.1.peg.271 or 273057.1.peg.272.
- beta D-glucose + NAD+ ⇌ Gluconolactone + H+ + NADH in the cytosol. beta-D-Glucose:NAD+ 1-oxoreductase, encoded by 273057.1.peg.2739 or 273057.1.peg.2776 or 273057.1.peg.2934.
- Gluconolactone + H2O ⇌ D-gluconate + H+ in the cytosol. D-Glucono-1,5-lactone lactonohydrolase, encoded by 273057.1.peg.2450 or 273057.1.peg.2775.
- D-gluconate → 2-Dehydro-3-deoxy-D-gluconate + H2O in the cytosol. Gluconate dehydratase, encoded by 273057.1.peg.2736 or 273057.1.peg.2928.
- beta D-glucose + NADP+ ⇌ Gluconolactone + H+ + NADPH in the cytosol. beta-D-Glucose:NADP+ 1-oxoreductase, encoded by 273057.1.peg.2739 or 273057.1.peg.2776 or 273057.1.peg.2934.
- alpha-D-Ribose 1-phosphate ⇌ alpha-D-Ribose 5-phosphate in the cytosol. Phosphopentomutase (EC 5.4.2, 5.4.2.2, 5.4.2.7), no gene assigned.
- ATP + alpha-D-Ribose 5-phosphate ⇌ AMP + H+ + 5-Phospho-alpha-D-ribose 1-diphosphate in the cytosol. Phosphoribosylpyrophosphate Synthetase (EC 2.7.6.1), encoded by g.637.peg.2497.
- alpha-D-Ribose 5-phosphate ⇌ D-ribulose 5-phosphate(2-) in the cytosol. Ribose-5-Phosphate Isomerase (EC 5.3.1.6), encoded by 273057.1.peg.886.
- D-ribulose 5-phosphate(2-) ⇌ D-xylulose 5-phosphate(2-) in the cytosol. Ribulose 5-Phosphate 3-Epimerase (EC 5.1.3.1), encoded by g.637.peg.297 or g.637.peg.2801.
- ATP + D-ribose → ADP + H+ + alpha-D-Ribose 5-phosphate in the cytosol. Ribokinase (EC 2.7.1.15), encoded by g.637.peg.133 or g.637.peg.2526.
- ATP + L-Ribulose → ADP + H+ + L-Ribulose 5-phosphate in the cytosol. L-ribulokinase (L-ribulose) (EC 2.7.1.16), no gene assigned.
- ATP + D-xylulose → ADP + H+ + D-xylulose 5-phosphate(2-) in the cytosol. Xylulokinase (EC 2.7.1.17), no gene assigned.

Subsystem: Pentose phosphate pathway